One subsystem of AGORA2 Parabacteroides distasonis CL03T12C09, a genome-scale metabolic model of Parabacteroides distasonis CL03T12C09, version 2.01: 7 reactions and 17 genes.
Reactions are grouped by the subsystem they have in other AGORA2 strains.

1. S-Alkyl-L-cysteine S-oxide alkyl-sulfenate-lyase
   S-Alkyl-L-cysteine S-oxide <=> 2-aminoacrylic acid + Alkyl sulfenate  (cytoplasm)
   Genes: HMPREF1075_RS01695 or HMPREF1075_RS08300 or WP_005854438.1 or WP_005857162.1

2. thiol-containing-reductant:hydroperoxide oxidoreductase
   2 Aryl thiol + Hydroperoxide <=> H2O + alcohol + Oxidized thiol-containing reductant (R-S-S-R)  (cytoplasm)
   Genes: WP_005859707.1 or WP_005856182.1

3. 2-mercaptoethanesulfonate,acetoacetate:NADP+ oxidoreductase
   Acetoacetate + Coenzyme M + NADP+ <=> CO2 + NADPH + 2-(2-Oxopropylthio)ethanesulfonate  (cytoplasm)
   Genes: WP_005855435.1

4. S-Methyl-3-phospho-1-thio-D-glycerate phosphohydrolase
   H2O + S-Methyl-3-phospho-1-thio-D-glycerate <=> H+ + S-Methyl-1-thio-D-glycerate + phosphate  (cytoplasm)
   Genes: HMPREF1075_RS18645 or HMPREF1075_RS12540 or HMPREF1075_RS07240 or WP_005861133.1 or HMPREF1075_RS07150

5. Sulfate adenyltransferase, EC 2.7.7.4
   ATP + GTP + H2O + sulfate => 5-adenylyl sulfate(2-) + GDP + phosphate + Diphosphate  (cytoplasm)
   Genes: HMPREF1075_RS09020 and (HMPREF1075_RS09025 or cysD)

6. Thioredoxin reductase (EC 1.8.1.9)
   H+ + NADPH + Oxidized thioredoxin <=> NADP+ + Reduced thioredoxin  (cytoplasm)
   Genes: HMPREF1075_RS04110

7. Thiosulfate thiol sulfurtransferase
   2 Reduced glutathione + thiosulfate(2-) <=> Oxidized glutathione + Hydrogen sulfide + Sulfite  (cytoplasm)
   Genes: WP_005859377.1

Genes: HMPREF1075_RS01695, HMPREF1075_RS08300, WP_005854438.1, WP_005857162.1, WP_005859707.1, WP_005856182.1, WP_005855435.1, HMPREF1075_RS18645, HMPREF1075_RS12540, HMPREF1075_RS07240, WP_005861133.1, HMPREF1075_RS07150, HMPREF1075_RS09020, HMPREF1075_RS09025, cysD, HMPREF1075_RS04110, WP_005859377.1

Subsystem: Sulfur metabolism